One subsystem of Path2Models BMID000000142646, a genome-scale metabolic model of Rivularia sp. PCC 7116: 2 reactions and 3 genes.
The model assigns no subsystems; reactions are grouped by the KEGG pathway of their KEGG reaction, so a group may be only a fragment of its pathway. Arrows are two-way because the pipeline did not curate directions.

reaction | equation | compartment | EC | gene rule | PMID
primary_alcohol:NAD+ oxidoreductase | H(+) + NADH(2-) + aldehyde <-> NAD(+) + a primary alcohol | intracellular | 1.1.1.1, 1.1.1.71 | Riv7116_2024 | -
Palmitate:CoA ligase (AMP-forming) | diphosphate(3-) + AMP + palmitoyl-CoA <-> palmitate + CoA + ATP | intracellular | 6.2.1.12, 6.2.1.3 | Riv7116_2847 or Riv7116_3075 | -

Subsystem: Fatty acid degradation